Tryptophan metabolism in Clostridioides difficile ATCC 9689
Subsystem of AGORA2 Clostridioides difficile ATCC 9689, a genome-scale metabolic model of Clostridioides difficile ATCC 9689, version 2.01. It holds 13 reactions and 13 genes.

1. 3-Hydroxykynurenamine Decarboxy-Lyase (3HXKYNDCL), EC 1.1.1.59
   3-hydroxy-L-kynurenine + H+ → 3-Hydroxykynurenamine + CO2  (cytosol)
   Genes: WP_009897704.1

2. 5-Hydroxyindoleacetaldehyde:Oxygen Oxidoreductase (5HOXINDACTO2OX), EC 1.2.3.1
   (5-hydroxyindol-3-yl)acetaldehyde + H2O + O2 → 5-Hydroxyindoleacetate + Hydrogen peroxide + H+  (cytosol)
   Genes: WP_003434362.1 or WP_009897245.1 or WP_003435106.1
   MetaNetX MNXR95080

3. Acetyl Coenzyme A C-Acetyltransferase (ACACT1r), EC 2.3.1.9
   2 Acetyl-CoA ⇌ Acetoacetyl-CoA + CoA  (cytosol)
   Genes: M018_RS0104100 or (KNZ77_RS13195 or M018_RS0107095 or M018_RS0103130 or M018_RS0104100 or KNZ77_RS05260)
   Rhea 21039; KEGG R00238; MetaNetX MNXR95194

4. anthranilate synthase (ANS), EC 4.1.3.27
   chorismate + L-glutamine → anthranilate + L-glutamate + H+ + Pyruvate  (cytosol)
   Genes: 1121308.3.2493_2.peg
   MetaNetX MNXR32743

5. anthranilate phosphoribosyltransferase (ANPRT), EC 2.4.2.18
   anthranilate + 5-Phospho-alpha-D-ribose 1-diphosphate → Diphosphate + N-(5-Phospho-D-ribosyl)anthranilate  (cytosol)
   MetaNetX MNXR68365

6. phosphoribosylanthranilate isomerase (PRAI), EC 5.3.1.24
   N-(5-Phospho-D-ribosyl)anthranilate ⇌ 1-(2-Carboxyphenylamino)-1-deoxy-D-ribulose 5-phosphate  (cytosol)
   MetaNetX MNXR4422

7. indole-3-glycerol-phosphate synthase (IGPS), EC 4.1.1.48
   1-(2-Carboxyphenylamino)-1-deoxy-D-ribulose 5-phosphate + H+ → C-(3-Indolyl)-glycerol 3-phosphate + CO2 + H2O  (cytosol)
   MetaNetX MNXR3091

8. (1S,2R)-1-C-(indol-3-yl)glycerol 3-phosphate (TRPS3r), EC 4.2.1.20
   C-(3-Indolyl)-glycerol 3-phosphate ⇌ Glyceraldehyde 3-phosphate + Indole  (cytosol)
   Genes: M018_RS0112005
   MetaNetX MNXR9546

9. tryptophan synthase (indole) (TRPS2), EC 4.2.1.122, 4.2.1.20
   Indole + L-serine → H2O + L-tryptophan  (cytosol)
   Genes: M018_RS0112005

10. Tryptophan deamination, forming indole-3-propionate (hypothetical reaction) (TRPDA_H)
   H+ + NADH + L-tryptophan → Indole-3-propionate + NAD+ + Ammonium  (cytosol)

11. 5-(2-Formylethyl)-4,6-dihydroxypicolinate: NADP+ Oxidoreductase (FEDHPNTOR)
   5-(beta-Formylethyl)-4,6-dihydroxypicolinate + H2O + NADP+ ⇌ 5-(beta-Carboxyethyl)-4,6-dihydroxypicolinate + 2 H+ + NADPH  (cytosol)
   Genes: KNZ77_RS16025 or M018_RS0118635

12. 5-(2-Formylethyl)-4,6-dihydroxypicolinate: NAD+ Oxidoreductase (FEDHPOR)
   5-(beta-Formylethyl)-4,6-dihydroxypicolinate + H2O + NAD+ ⇌ 5-(beta-Carboxyethyl)-4,6-dihydroxypicolinate + 2 H+ + NADH  (cytosol)
   Genes: KNZ77_RS16025 or M018_RS0118635

13. 3-Hydroxyanthranilate carboxylyase (HACL)
   3-hydroxyanthranilate ⇌ 2-Aminophenol + CO2  (cytosol)
   Genes: WP_009897704.1